De Novo Triacylglycerol Biosynthesis TG(10:0/12:0/a-13:0) (SMP0108558, PW109600)

Organism: Bos taurus
Category: Metabolite Pathway / Metabolic
Propagated by homology from SMP0031718

Summary:
A triglyceride (TG, triacylglycerol, TAG, or triacylglyceride) is an ester derived from glycerol and three fatty acids. Triglycerides are the main constituents of body fat in humans and other animals, as well as vegetable fat. They are also present in the blood to enable the bidirectional transference of adipose fat and blood glucose from the liver, and are a major component of human skin oils (Wikipedia). De novo biosynthesis of triglycerides is also known as the phosphatidic acid pathway, and it is mainly associated with the liver and adipose tissue. All membrane-localized enzymes are coloured dark green in the image. First, dihydroxyacetone phosphate (or glycerone phosphate) from glycolysis is used by the cytosolic enzyme glycerol-3-phosphate dehydrogenase [NAD(+)] to synthesize sn-glycerol 3-phosphate. Second, the mitochondrial outer membrane enzyme glycerol-3-phosphate acyltransferase esterifies an acyl-group to the sn-1 position of sn-glycerol 3-phosphate to form 1-acyl-sn-glycerol 3-phosphate (lysophosphatidic acid or LPA). The next three steps are localized to the endoplasmic reticulum membrane. The enzyme 1-acyl-sn-glycerol-3-phosphate acyltransferase converts LPA into phosphatidic acid (1,2-diacyl-sn-glycerol 3-phosphate) by esterifying an acyl-group to the sn-2 position of the glycerol backbone. Next, magnesium-dependent phosphatidate phosphatase catalyzes the conversion of phosphatidic acid into diacylglycerol. Last, the enzyme diacylglycerol O-acyltransferase synthesizes triacylglycerol from diacylglycerol and a fatty acyl-CoA.

Steps:
1. NADH + Dihydroxyacetone phosphate + Hydrogen Ion => NAD + Glycerol 3-phosphate; catalyst: Glycerol-3-phosphate dehydrogenase [NAD(+)], cytoplasmic (GPD1)
2. Decanoyl-CoA + Glycerol 3-phosphate => Coenzyme A + LPA(10:0/0:0); catalyst: Dihydroxyacetone phosphate acyltransferase (GNPAT)
3. Transport: LPA(10:0/0:0) [Mitochondrial Outer Membrane] => LPA(10:0/0:0) [Endoplasmic Reticulum Membrane]
4. Lauroyl-CoA + LPA(10:0/0:0) => Coenzyme A + PA(10:0/12:0); catalyst: 1-acyl-sn-glycerol-3-phosphate acyltransferase alpha (AGPAT1)
5. PA(10:0/12:0) + Water => DG(10:0/12:0/0:0) + Phosphate; catalyst: Lipin 1 (LPIN1)
6. Anteisotridecanoyl-CoA + DG(10:0/12:0/0:0) => Coenzyme A + TG(10:0/12:0/a-13:0); catalyst: Diacylglycerol O-acyltransferase 1 (DGAT1)

Linked pathways:
Glycolysis via Dihydroxyacetone phosphate

Proteins:
Glycerol-3-phosphate dehydrogenase [NAD(+)], cytoplasmic (GPD1, Q5EA88); Dihydroxyacetone phosphate acyltransferase (GNPAT, A4IF87); Lipin 1 (LPIN1, E1BPE8); Diacylglycerol O-acyltransferase 1 (DGAT1, Q8MK44); 1-acyl-sn-glycerol-3-phosphate acyltransferase alpha (AGPAT1, Q95JH2)

Metabolites:
Anteisotridecanoyl-CoA; Coenzyme A; DG(10:0/12:0/0:0); Decanoyl-CoA; Dihydroxyacetone phosphate; Glycerol 3-phosphate; Hydrogen Ion; LPA(10:0/0:0); Lauroyl-CoA; NAD; NADH; PA(10:0/12:0); Phosphate; TG(10:0/12:0/a-13:0); Water

References:
PMID 8944226, PMID 16305752, PMID 11860120, PMID 19393038, PMID 11827942, PMID 12077321